Generic genome-scale metabolic model of Homo sapiens (jyryu3161/troppo): Fatty acid desaturation (even-chain)
Organism: Homo sapiens
5 reactions and 5 genes.

1. Stearoyl Coenzyme A 9-Desaturase (HMR_2292), EC 1.14.19.1
   H+ + NADPH + O2 + stearoyl-CoA => (13Z)-octadecenoyl-CoA + 2 H2O + NADP+  (cytosol)
   Genes: SCD or SCD5

2. Stearoyl Coenzyme A 9-Desaturase (HMR_2293), EC 1.14.19.1
   H+ + NADPH + O2 + stearoyl-CoA => cis-vaccenoyl-CoA + 2 H2O + NADP+  (cytosol)
   Genes: SCD or SCD5

3. Stearoyl Coenzyme A 9-Desaturase (HMR_2296), EC 1.14.19.1
   H+ + NADPH + O2 + stearoyl-CoA => (7Z)-octadecenoyl-CoA + 2 H2O + NADP+  (cytosol)
   Genes: SCD or SCD5

4. HMR 2359 (HMR_2359), EC 1.14.19.-
   H+ + NADPH + O2 + oleoyl-CoA => (6Z,9Z)-octadecadienoyl-CoA + 2 H2O + NADP+  (cytosol)
   Genes: FADS2 or FADS1 or FADS3

5. HMR 2365 (HMR_2365), EC 1.14.19.-
   (8Z,11Z)-eicosadienoyl-CoA + H+ + NADPH + O2 => (5Z,8Z,11Z)-eicosatrienoyl-CoA + 2 H2O + NADP+  (cytosol)
   Genes: FADS2 or FADS1 or FADS3

Genes: SCD, SCD5, FADS2, FADS1, FADS3